A KEGG organism pathway
Organism: Yersinia pestis Nepal516 (biovar Antiqua) (Prokaryotes > Bacteria > Enterobacteria > Yersinia)
Genes are placed on KEGG's reference pathway by orthology. The organism may not use every step.

[Reaction sequence 1]
(1) Pimeloyl-[acyl-carrier protein] => 8-Amino-7-oxononanoate. Pimeloyl-[acyl-carrier protein] + L-Alanine <=> 8-Amino-7-oxononanoate + Acyl-carrier protein + CO2 (R10124, EC 2.3.1.47). Catalysed by 8-amino-7-oxononanoate synthase: YPN_2849.
(2) New starting compound: Pimeloyl-CoA => 8-Amino-7-oxononanoate. Pimeloyl-CoA + L-Alanine <=> 8-Amino-7-oxononanoate + CoA + CO2 (R03210, EC 2.3.1.47). Catalysed by 8-amino-7-oxononanoate synthase: YPN_2849.
(3) 8-Amino-7-oxononanoate => 7,8-Diaminononanoate. S-Adenosyl-L-methionine + 8-Amino-7-oxononanoate <=> S-Adenosyl-4-methylthio-2-oxobutanoate + 7,8-Diaminononanoate (R03231, EC 2.6.1.62). Catalysed by adenosylmethionine---8-amino-7-oxononanoate aminotransferase: YPN_2851.
(4) 7,8-Diaminononanoate => Dethiobiotin. ATP + 7,8-Diaminononanoate + CO2 <=> ADP + Orthophosphate + Dethiobiotin (R03182, EC 6.3.3.3). Catalysed by dethiobiotin synthetase: YPN_1741, YPN_2847.
(5) Dethiobiotin => Biotin. Dethiobiotin + Sulfur donor + 2 S-Adenosyl-L-methionine + 2 e- + 2 H+ <=> Biotin + 2 L-Methionine + 2 5'-Deoxyadenosine (R01078, EC 2.8.1.6). Catalysed by biotin synthase: YPN_2850.

[Reaction sequence 2 (genes listed for only part of it)]
(1) Malonyl-[acyl-carrier protein] => Malonyl-[acp] methyl ester. S-Adenosyl-L-methionine + Malonyl-[acyl-carrier protein] <=> S-Adenosyl-L-homocysteine + Malonyl-[acp] methyl ester (R09543, EC 2.1.1.197). Catalysed by malonyl-CoA O-methyltransferase: YPN_2848.
(2) Malonyl-[acp] methyl ester => 3-Ketoglutaryl-[acp] methyl ester. Malonyl-[acp] methyl ester + Malonyl-[acyl-carrier protein] <=> 3-Ketoglutaryl-[acp] methyl ester + CO2 + Acyl-carrier protein (R10115, EC 2.3.1.179, 2.3.1.41). Catalysed by 3-oxoacyl-[acyl-carrier-protein] synthase I: YPN_2189, YPN_2523; 3-oxoacyl-[acyl-carrier-protein] synthase II: YPN_2028, YPN_2552.
(3) 3-Ketoglutaryl-[acp] methyl ester => 3-Hydroxyglutaryl-[acp] methyl ester. 3-Ketoglutaryl-[acp] methyl ester + NADPH + H+ <=> 3-Hydroxyglutaryl-[acp] methyl ester + NADP+ (R10116, EC 1.1.1.100). Catalysed by 3-oxoacyl-[acyl-carrier protein] reductase: YPN_2030, YPN_2522.
(4) 3-Hydroxyglutaryl-[acp] methyl ester => Enoylglutaryl-[acp] methyl ester. 3-Hydroxyglutaryl-[acp] methyl ester <=> Enoylglutaryl-[acp] methyl ester + H2O (R10117, EC 4.2.1.59). Catalysed by 3-hydroxyacyl-[acyl-carrier-protein] dehydratase: YPN_2524, YPN_2945.
(5) Enoylglutaryl-[acp] methyl ester => Glutaryl-[acp] methyl ester. Reaction R10118. No gene is listed for this step.
(6) Glutaryl-[acp] methyl ester => 3-Ketopimeloyl-[acp] methyl ester. Glutaryl-[acp] methyl ester + Malonyl-[acyl-carrier protein] <=> 3-Ketopimeloyl-[acp] methyl ester + CO2 + Acyl-carrier protein (R10119, EC 2.3.1.179, 2.3.1.41). Catalysed by 3-oxoacyl-[acyl-carrier-protein] synthase I: YPN_2189, YPN_2523; 3-oxoacyl-[acyl-carrier-protein] synthase II: YPN_2028, YPN_2552.
(7) 3-Ketopimeloyl-[acp] methyl ester => 3-Hydroxypimeloyl-[acp] methyl ester. 3-Ketopimeloyl-[acp] methyl ester + NADPH + H+ <=> 3-Hydroxypimeloyl-[acp] methyl ester + NADP+ (R10120, EC 1.1.1.100). Catalysed by 3-oxoacyl-[acyl-carrier protein] reductase: YPN_2030, YPN_2522.
(8) 3-Hydroxypimeloyl-[acp] methyl ester => Enoylpimeloyl-[acp] methyl ester. 3-Hydroxypimeloyl-[acp] methyl ester <=> Enoylpimeloyl-[acp] methyl ester + H2O (R10121, EC 4.2.1.59). Catalysed by 3-hydroxyacyl-[acyl-carrier-protein] dehydratase: YPN_2524, YPN_2945.
(9) Enoylpimeloyl-[acp] methyl ester => Pimeloyl-[acyl-carrier protein] methyl ester. Reaction R10122. No gene is listed for this step.
(10) Pimeloyl-[acyl-carrier protein] methyl ester => Pimeloyl-[acyl-carrier protein]. Pimeloyl-[acyl-carrier protein] methyl ester + H2O <=> Pimeloyl-[acyl-carrier protein] + Methanol (R09725, EC 3.1.1.85). Catalysed by pimeloyl-[acyl-carrier protein] methyl ester esterase: YPN_3936.

[Further reactions]
* 8-Amino-7-(carboxyamino)nonanoate => Dethiobiotin. 8-Amino-7-(carboxyamino)nonanoate + ATP <=> Dethiobiotin + ADP + Orthophosphate (R12934, EC 6.3.3.3). Catalysed by dethiobiotin synthetase: YPN_1741, YPN_2847.
* Biotin => Biotinyl-5'-AMP. ATP + Biotin <=> Diphosphate + Biotinyl-5'-AMP (R01074, EC 6.3.4.15). Catalysed by BirA family transcriptional regulator, biotin operon repressor / biotin---[acetyl-CoA-carboxylase] ligase: YPN_0206.
* Biotinyl-5'-AMP => Holo-[carboxylase]. Biotinyl-5'-AMP + Apo-[carboxylase] <=> AMP + Holo-[carboxylase] (R05145, EC 6.3.4.15). Catalysed by BirA family transcriptional regulator, biotin operon repressor / biotin---[acetyl-CoA-carboxylase] ligase: YPN_0206.
* Biotin sulfoxide => Biotin. Biotin sulfoxide + NADPH + H+ <=> Biotin + NADP+ + H2O (R10127, EC 1.-.-.-). Catalysed by biotin/methionine sulfoxide reductase: YPN_2998.

The pathway described above: Biotin metabolism - Yersinia pestis Nepal516 (biovar Antiqua)
KEGG pathway ypn00780
Class: Metabolism > Metabolism of cofactors and vitamins

[Modules complete in this genome]
* Biotin biosynthesis, pimeloyl-ACP/CoA => biotin (M00123)
